A KEGG organism pathway
Organism: Bacillus mycoides ATCC 6462 (Prokaryotes > Bacteria > Bacilli > Bacillus)
Derived from the reference map by orthology, which does not show that the pathway is active here.

[Reaction sequence 1]
Step 1: D-Glyceraldehyde 3-phosphate + Pyruvate <=> 1-Deoxy-D-xylulose 5-phosphate. Pyruvate + D-Glyceraldehyde 3-phosphate <=> 1-Deoxy-D-xylulose 5-phosphate + CO2 (R05636, EC 2.2.1.7). Catalysed by 1-deoxy-D-xylulose-5-phosphate synthase: dxs (BG05_1840).
Step 2: 1-Deoxy-D-xylulose 5-phosphate => 2-C-Methyl-D-erythritol 4-phosphate. 2-C-Methyl-D-erythritol 4-phosphate + NADP+ <=> 1-Deoxy-D-xylulose 5-phosphate + NADPH + H+ (R05688, EC 1.1.1.267). Catalysed by 1-deoxy-D-xylulose-5-phosphate reductoisomerase: dxr (BG05_2203), dxr (BG05_2658).
Step 3: 2-C-Methyl-D-erythritol 4-phosphate => 4-(Cytidine 5'-diphospho)-2-C-methyl-D-erythritol. 2-C-Methyl-D-erythritol 4-phosphate + CTP <=> 4-(Cytidine 5'-diphospho)-2-C-methyl-D-erythritol + Diphosphate (R05633, EC 2.7.7.60). Catalysed by 2-C-methyl-D-erythritol 4-phosphate cytidylyltransferase: ispD (BG05_403).
Step 4: 4-(Cytidine 5'-diphospho)-2-C-methyl-D-erythritol => 2-Phospho-4-(cytidine 5'-diphospho)-2-C-methyl-D-erythritol. 4-(Cytidine 5'-diphospho)-2-C-methyl-D-erythritol + ATP <=> 2-Phospho-4-(cytidine 5'-diphospho)-2-C-methyl-D-erythritol + ADP (R05634, EC 2.7.1.148). Catalysed by 4-diphosphocytidyl-2-C-methyl-D-erythritol kinase: ispE (BG05_462).
Step 5: 2-Phospho-4-(cytidine 5'-diphospho)-2-C-methyl-D-erythritol => 2-C-Methyl-D-erythritol 2,4-cyclodiphosphate. 2-Phospho-4-(cytidine 5'-diphospho)-2-C-methyl-D-erythritol <=> 2-C-Methyl-D-erythritol 2,4-cyclodiphosphate + CMP (R05637, EC 4.6.1.12). Catalysed by 2-C-methyl-D-erythritol 2,4-cyclodiphosphate synthase: ispF (BG05_402).
Step 6: 2-C-Methyl-D-erythritol 2,4-cyclodiphosphate => 1-Hydroxy-2-methyl-2-butenyl 4-diphosphate. 2-C-Methyl-D-erythritol 2,4-cyclodiphosphate + 2 Reduced ferredoxin <=> 1-Hydroxy-2-methyl-2-butenyl 4-diphosphate + H2O + 2 Oxidized ferredoxin (R08689, EC 1.17.7.1). Catalysed by (E)-4-hydroxy-3-methylbut-2-enyl-diphosphate synthase: ispG (BG05_1739). Alternatively: 1-Hydroxy-2-methyl-2-butenyl 4-diphosphate + H2O + Oxidized flavodoxin <=> 2-C-Methyl-D-erythritol 2,4-cyclodiphosphate + Reduced flavodoxin (R10859, EC 1.17.7.3). Catalysed by (E)-4-hydroxy-3-methylbut-2-enyl-diphosphate synthase: ispG.
Step 7: 1-Hydroxy-2-methyl-2-butenyl 4-diphosphate => Isopentenyl diphosphate. 1-Hydroxy-2-methyl-2-butenyl 4-diphosphate + 2 Reduced ferredoxin + 2 H+ <=> Isopentenyl diphosphate + 2 Oxidized ferredoxin + H2O (R05884, EC 1.17.7.4). Catalysed by 4-hydroxy-3-methylbut-2-en-1-yl diphosphate reductase: ispH (BG05_1730).
Step 8: Isopentenyl diphosphate <=> Dimethylallyl diphosphate (R01123, EC 5.3.3.2). Catalysed by isopentenyl-diphosphate Delta-isomerase: fni (BG05_4393).

[Reaction sequence 2]
Step 1: Dimethylallyl diphosphate + Isopentenyl diphosphate => Geranyl diphosphate. Dimethylallyl diphosphate + Isopentenyl diphosphate <=> Diphosphate + Geranyl diphosphate (R01658, EC 2.5.1.1). Catalysed by geranylgeranyl diphosphate synthase, type II: BG05_1839.
Step 2: Geranyl diphosphate + Isopentenyl diphosphate => trans,trans-Farnesyl diphosphate. Geranyl diphosphate + Isopentenyl diphosphate <=> Diphosphate + trans,trans-Farnesyl diphosphate (R02003, EC 2.5.1.10). Catalysed by geranylgeranyl diphosphate synthase, type II: BG05_1839.
Step 3: trans,trans-Farnesyl diphosphate + Isopentenyl diphosphate => Geranylgeranyl diphosphate. trans,trans-Farnesyl diphosphate + Isopentenyl diphosphate <=> Diphosphate + Geranylgeranyl diphosphate (R02061, EC 2.5.1.29). Catalysed by geranylgeranyl diphosphate synthase, type II: BG05_1839.

[Further reactions]
- Acetyl-CoA <=> Acetoacetyl-CoA. 2 Acetyl-CoA <=> CoA + Acetoacetyl-CoA (R00238, EC 2.3.1.9). Catalysed by acetyl-CoA C-acetyltransferase: thlA (BG05_1999), BG05_658, BG05_2404.
- 1-Hydroxy-2-methyl-2-butenyl 4-diphosphate => Dimethylallyl diphosphate. Dimethylallyl diphosphate + 2 Oxidized ferredoxin + H2O <=> 1-Hydroxy-2-methyl-2-butenyl 4-diphosphate + 2 Reduced ferredoxin + 2 H+ (R08210, EC 1.17.7.4). Catalysed by 4-hydroxy-3-methylbut-2-en-1-yl diphosphate reductase: ispH.
- trans,trans-Farnesyl diphosphate => di-trans,poly-cis-Undecaprenyl diphosphate. trans,trans-Farnesyl diphosphate + 8 Isopentenyl diphosphate <=> di-trans,poly-cis-Undecaprenyl diphosphate + 8 Diphosphate (R06447, EC 2.5.1.31). Catalysed by undecaprenyl diphosphate synthase: uppS (BG05_2201).
- trans,trans-Farnesyl diphosphate => all-trans-Heptaprenyl diphosphate. trans,trans-Farnesyl diphosphate + 4 Isopentenyl diphosphate <=> all-trans-Heptaprenyl diphosphate + 4 Diphosphate (R09247, EC 2.5.1.30). Catalysed by heptaprenyl diphosphate synthase component 1: BG05_4379; heptaprenyl diphosphate synthase component 2: hepT (BG05_4377).

[Compounds on the reference map, across all species]
Pyruvate; Acetyl-CoA; D-Glyceraldehyde 3-phosphate; Isopentenyl diphosphate; Dimethylallyl diphosphate; Acetoacetyl-CoA; Geranyl diphosphate; Geranylgeranyl diphosphate; (S)-3-Hydroxy-3-methylglutaryl-CoA; (R)-Mevalonate; trans,trans-Farnesyl diphosphate; (R)-5-Phosphomevalonate; (2E,6E)-Farnesol; (R)-5-Diphosphomevalonate; all-trans-Hexaprenyl diphosphate; cis-1,4-Polyisoprene; 2-trans,6-trans-Farnesal; all-trans-Nonaprenyl diphosphate; all-trans-Octaprenyl diphosphate; all-trans-Heptaprenyl diphosphate; Protein C-terminal S-farnesyl-L-cysteine; di-trans,poly-cis-Undecaprenyl diphosphate; Protein C-terminal S-farnesyl-L-cysteine methyl ester; Phytyl diphosphate; ditrans,polycis-Polyprenyl diphosphate; Polyprenol; 2-C-Methyl-D-erythritol 4-phosphate; 4-(Cytidine 5'-diphospho)-2-C-methyl-D-erythritol; 2-Phospho-4-(cytidine 5'-diphospho)-2-C-methyl-D-erythritol; 1-Deoxy-D-xylulose 5-phosphate; 2-C-Methyl-D-erythritol 2,4-cyclodiphosphate; 1-Hydroxy-2-methyl-2-butenyl 4-diphosphate; Isoprene; 2-cis,6-trans-Farnesyl diphosphate; all-trans-Decaprenyl diphosphate; trans,octacis-Decaprenyl diphosphate; Farnesylcysteine; 2-cis,6-cis-Farnesyl diphosphate; tritrans,heptacis-Undecaprenyl diphosphate; trans,polycis-Polyprenyl diphosphate; S-Farnesyl protein; trans,trans-Farnesyl phosphate; Isopentenyl phosphate; (R)-Mevalonate 3-phosphate; (R)-Mevalonate 3,5-bisphosphate; trans-Anhydromevalonate 5-phosphate

This pathway is Terpenoid backbone biosynthesis - Bacillus mycoides ATCC 6462.
KEGG pathway bmyo00900
Class: Metabolism > Metabolism of terpenoids and polyketides

Terpenoids, also known as isoprenoids, are a large class of natural products consisting of isoprene (C5) units. There are two biosynthetic pathways, the mevalonate pathway and the non-mevalonate pathway or the MEP/DOXP pathway, for the terpenoid building blocks: isopentenyl diphosphate (IPP) and dimethylallyl diphosphate (DMAPP). The action of prenyltransferases then generates higher-order building blocks: geranyl diphosphate (GPP), farsenyl diphosphate (FPP), and geranylgeranyl diphosphate (GGPP), which are the precursors of monoterpenoids (C10), sesquiterpenoids (C15), and diterpenoids (C20), respectively. Condensation of these building blocks gives rise to the precursors of sterols (C30) and carotenoids (C40). The MEP/DOXP pathway is absent in higher animals and fungi, but in green plants the MEP/DOXP and mevalonate pathways co-exist in separate cellular compartments. The MEP/DOXP pathway, operating in the plastids, is responsible for the formation of essential oil monoterpenes and linalyl acetate, some sesquiterpenes, diterpenes, and carotenoids and phytol. The mevalonate pathway, operating in the cytosol, gives rise to triterpenes, sterols, and most sesquiterpenes.

[Modules complete in this genome]
- C10-C20 isoprenoid biosynthesis, bacteria (M00364)
- C5 isoprenoid biosynthesis, non-mevalonate pathway (M00096)

[Related pathways]
- Glycolysis / Gluconeogenesis; Ubiquinone and other terpenoid-quinone biosynthesis; Cysteine and methionine metabolism
